RA12 (SystemsBioinformatics/pub-data): Ubiquinone and other terpenoid-quinone biosynthesis
Organism: Pseudomonas putida KT2440
16 reactions and 18 genes.

reaction | equation | compartment | EC | gene rule | PMID
L-tyrosine:2-oxoglutarate aminotransferase | 2-Oxoglutarate + L-Tyrosine <=> L-Glutamate + 3-(4-Hydroxyphenyl)pyruvate | system | 2.6.1.1, 2.6.1.5, 2.6.1.9, 2.6.1.57 | PP_0967 or PP_1972 or PP_3590 | -
4-Hydroxyphenylpyruvate:oxygen oxidoreductase (hydroxylating,decarboxylating) | Oxygen + 3-(4-Hydroxyphenyl)pyruvate <=> CO2 + Homogentisate | system | 1.13.11.27 | PP_2554 or PP_3433 | -
4-Hydroxybenzoyl-CoA hydrolase | H2O + 4-Hydroxybenzoyl-CoA <=> CoA + 4-Hydroxybenzoate | system | 3.1.2.23 | PP_1218 | -
chorismate pyruvate-lyase (4-hydroxybenzoate-forming) | Pyruvate + 4-Hydroxybenzoate <=> Chorismate | system | 4.1.3.40 | PP_5317 | -
all-trans-octaprenyl-diphosphate:4-hydroxybenzoate 3-octaprenyltransferase | 4-Hydroxybenzoate + all-trans-Octaprenyl diphosphate <=> Diphosphate + 3-Octaprenyl-4-hydroxybenzoate | system | 2.5.1.39 | PP_5318 | -
3-octaprenyl-4-hydroxybenzoate carboxy-lyase | 3-Octaprenyl-4-hydroxybenzoate <=> CO2 + 2-Octaprenylphenol | system | 4.1.1.98 | PP_5213 or PP_0548 | -
rxn03394 | NADPH + Oxygen + H+ + 2-Octaprenylphenol <=> H2O + NADP+ + 2-Octaprenyl-6-hydroxyphenol | system | 1.14.13.240 | PP_5197 | -
S-adenosyl-L-methionine:3-(all-trans-octaprenyl)benzene-1,2-diol 2-O-methyltransferase | S-Adenosyl-L-methionine + 2-Octaprenyl-6-hydroxyphenol <=> S-Adenosyl-L-homocysteine + 2-Octaprenyl-6-methoxyphenol | system | 2.1.1.222 | PP_1765 or PP_3629 | -
R04990 | S-Adenosyl-L-methionine + 2-Octaprenyl-6-methoxy-1,4-benzoquinone <=> S-Adenosyl-L-homocysteine + 2-Octaprenyl-3-methyl-6-methoxy-1,4-benzoquinone | system | 2.1.1.201 | PP_5011 | -
S-adenosyl-L-methione:demethylmenaquinone methyltransferase | S-Adenosyl-L-methionine + 2-Demethylmenaquinone <=> S-Adenosyl-L-homocysteine + Menaquinone | system | 2.1.1.163 | PP_5011 | -
3-demethylubiquinone-9 3-o-methyltransferase | S-Adenosyl-L-methionine + 2-Octaprenyl-3-methyl-5-hydroxy-6-methoxy-1,4-benzoquinone <=> S-Adenosyl-L-homocysteine + Ubiquinone-8 | system | 2.1.1.64 | PP_1765 or PP_3629 | -
rxn04674 | S-Adenosyl-L-methionine + 2-Phytyl-1,4-naphthoquinone <=> S-Adenosyl-L-homocysteine + Phylloquinone | system | 2.1.1.163 | PP_5011 | -
NADH:phylloquinone oxidoreductase | NADH + H+ + Phylloquinone <=> NAD+ + Phylloquinol | system | 1.6.5.2 | PP_3720 or PP_1644 | -
NADH:menaquinone oxidoreductase | NADH + H+ + Menaquinone <=> NAD+ + Menaquinol | system | 1.6.5.2 | PP_3720 or PP_1644 | -
rxn03396 | NADPH + Oxygen + 2-Octaprenyl-6-methoxyphenol <=> H2O + NADP+ + 2-Octaprenyl-6-methoxy-1,4-benzoquinone | system | 1.14.13.- | PP_5199 | -
2-hexaprenyl-3-methyl-6-methoxy-1,4-benzoquinone,acceptor:oxygen oxidoreductase (5-hydroxylating) | Oxygen + Reduced acceptor + 2-Hexaprenyl-3-methyl-6-methoxy-1,4-benzoquinone <=> H2O + Acceptor + 2-Hexaprenyl-3-methyl-5-hydroxy-6-methoxy-1,4-benzoquinone | system | 1.14.99.60 | PP_0427 | -

Genes: PP_0967, PP_1972, PP_3590, PP_1218, PP_5317, PP_2554, PP_3433, PP_3720, PP_1644, PP_0427, PP_5213, PP_0548, PP_5197, PP_1765, PP_3629, PP_5199, PP_5011, PP_5318